Glycosphingolipid biosynthesis-ganglio series in Homo sapiens
Subsystem of blankName (saracardoso/Metabolic_Models), a genome-scale metabolic model of Homo sapiens. It holds 32 reactions and 24 genes.

1. MAR00815, EC 2.4.1.92
   LacCer pool + UDP-N-acetyl-D-galactosamine -> GA2 + H+ + UDP  (cytosol)
   Genes: B4GALNT1
   KEGG R05938; MetaNetX MNXR108205 Closed in the default model.

2. MAR00816, EC 2.4.1.62
   GA2 + UDP-galactose -> GA1 + H+ + UDP  (cytosol)
   Genes: B3GALT4
   KEGG R05956; MetaNetX MNXR109323 Closed in the default model.

3. MAR00817, EC 2.4.99.4
   CMP-N-acetylneuraminate + GA1 -> CMP + GM1b + H+  (cytosol)
   Genes: ST3GAL1 or ST3GAL4 or ST3GAL2
   KEGG R05957; MetaNetX MNXR109963

4. MAR00822, EC 2.4.99.-
   CMP-N-acetylneuraminate + GM1b -> CMP + GD1c + H+  (cytosol)
   Genes: ST8SIA5
   KEGG R05958; MetaNetX MNXR104587 Closed in the default model.

5. MAR00823, EC 2.4.99.-, 2.4.99.7
   CMP-N-acetylneuraminate + GM1b -> CMP + GD1a + H+  (cytosol)
   Genes: ST6GALNAC5 or ST6GALNAC4 or ST6GALNAC6 or ST6GALNAC3
   KEGG R05959; MetaNetX MNXR109964

6. MAR00838, EC 3.2.1.18
   GD1a + H2O -> GM1 + N-acetylneuraminate  (cytosol)
   Genes: NEU2 or NEU3 or NEU4 or NEU1
   KEGG R06253; MetaNetX MNXR109025

7. MAR00830, EC 3.2.1.23
   GM1 + H2O -> galactose + GM2  (cytosol)
   Genes: LCT and GLB1L and GLB1 and TMPPE
   KEGG R06010; MetaNetX MNXR109012, MNXR124157

8. MAR00828, EC 3.2.1.52
   GM2 + H2O -> GM3 + N-acetylgalactosamine  (cytosol)
   Genes: HEXB or HEXD or HEXA
   KEGG R06004; MetaNetX MNXR108983

9. MAR00825, EC 3.2.1.18
   GM3 + H2O -> LacCer pool + N-acetylneuraminate  (cytosol)
   Genes: NEU2 or NEU3 or NEU4 or NEU1
   KEGG R05999; MetaNetX MNXR108206

10. MAR00824, EC 2.4.99.9
   CMP-N-acetylneuraminate + LacCer pool -> CMP + GM3 + H+  (cytosol)
   Genes: ST3GAL5
   KEGG R05937; MetaNetX MNXR108203 Closed in the default model.

11. MAR00827, EC 2.4.1.92
   GM3 + UDP-N-acetyl-D-galactosamine -> GM2 + H+ + UDP  (cytosol)
   Genes: B4GALNT1
   KEGG R05939; MetaNetX MNXR108982 Closed in the default model.

12. MAR00829, EC 2.4.1.62
   GM2 + UDP-galactose -> GM1 + H+ + UDP  (cytosol)
   Genes: B3GALT4
   KEGG R05941; MetaNetX MNXR109010 Closed in the default model.

13. MAR00837, EC 2.4.99.4
   CMP-N-acetylneuraminate + GM1 -> CMP + GD1a + H+  (cytosol)
   Genes: ST3GAL1 or ST3GAL4 or ST3GAL2
   KEGG R05942; MetaNetX MNXR109023

14. MAR00839, EC 2.4.99.-
   CMP-N-acetylneuraminate + GD1a -> CMP + GT1a + H+  (cytosol)
   Genes: ST8SIA5
   KEGG R05943; MetaNetX MNXR109029 Closed in the default model.

15. MAR00854, EC 2.4.99.8
   CMP-N-acetylneuraminate + GT1a -> CMP + GQ1b + H+  (cytosol)
   Genes: ST8SIA1
   KEGG R05995; MetaNetX MNXR109325 Closed in the default model.

16. MAR00847, EC 3.2.1.18
   GQ1b + H2O -> GT1b + N-acetylneuraminate  (cytosol)
   Genes: NEU2 or NEU3 or NEU4 or NEU1
   KEGG R05996; MetaNetX MNXR109327

17. MAR00845, EC 3.2.1.18
   GT1b + H2O -> GD1b + N-acetylneuraminate  (cytosol)
   Genes: NEU2 or NEU3 or NEU4 or NEU1
   KEGG R05998; MetaNetX MNXR109328

18. MAR00844, EC 2.4.99.4
   CMP-N-acetylneuraminate + GD1b -> CMP + GT1b + H+  (cytosol)
   Genes: ST3GAL1 or ST3GAL4 or ST3GAL2
   KEGG R05949; MetaNetX MNXR104548

19. MAR00846, EC 2.4.99.-
   CMP-N-acetylneuraminate + GT1b -> CMP + GQ1b + H+  (cytosol)
   Genes: ST8SIA5
   KEGG R05950; MetaNetX MNXR109326 Closed in the default model.

20. MAR00848, EC 2.4.99.-
   CMP-N-acetylneuraminate + GT1b -> CMP + GQ1balpha + H+  (cytosol)
   Genes: ST6GALNAC6
   KEGG R05951; MetaNetX MNXR104575

21. MAR00853, EC 2.4.99.8
   CMP-N-acetylneuraminate + GD1a -> CMP + GT1b + H+  (cytosol)
   Genes: ST8SIA1
   KEGG R06000; MetaNetX MNXR109030 Closed in the default model.

22. MAR00852, EC 2.4.99.8
   CMP-N-acetylneuraminate + GM1 -> CMP + GD1b + H+  (cytosol)
   Genes: ST8SIA1
   KEGG R06005; MetaNetX MNXR109024 Closed in the default model.

23. MAR00850, EC 3.2.1.18
   GM2 + H2O -> GA2 + N-acetylneuraminate  (cytosol)
   Genes: NEU2 or NEU3 or NEU4 or NEU1
   KEGG R06012; MetaNetX MNXR109013 Closed in the default model.

24. MAR00821, EC 3.2.1.52
   GA2 + H2O -> LacCer pool + N-acetylgalactosamine  (cytosol)
   Genes: HEXB or HEXD or HEXA
   KEGG R06001; MetaNetX MNXR108207

25. MAR00849, EC 2.4.99.9
   CMP-N-acetylneuraminate + GA2 -> CMP + GM2 + H+  (cytosol)
   Genes: ST6GALNAC2 or ST3GAL5
   KEGG R06007; MetaNetX MNXR109009 Closed in the default model.

26. MAR00851, EC 2.4.99.8
   CMP-N-acetylneuraminate + GM2 -> CMP + GD2 + H+  (cytosol)
   Genes: ST8SIA1
   KEGG R06009; MetaNetX MNXR109011 Closed in the default model.

27. MAR00843, EC 2.4.1.62
   GD2 + UDP-galactose -> GD1b + H+ + UDP  (cytosol)
   Genes: B3GALT4
   KEGG R05948; MetaNetX MNXR96162 Closed in the default model.

28. MAR00841, EC 2.4.99.8
   CMP-N-acetylneuraminate + GM3 -> CMP + GD3 + H+  (cytosol)
   Genes: ST8SIA1
   KEGG R05940; MetaNetX MNXR108981 Closed in the default model.

29. MAR00842, EC 2.4.1.92
   GD3 + UDP-N-acetyl-D-galactosamine -> GD2 + H+ + UDP  (cytosol)
   Genes: B4GALNT1
   KEGG R05946; MetaNetX MNXR99981 Closed in the default model.

30. MAR00855, EC 2.4.99.8, 2.4.99.-
   CMP-N-acetylneuraminate + GD3 -> CMP + GT3 + H+  (cytosol)
   Genes: ST8SIA5 or ST8SIA1
   KEGG R05947; MetaNetX MNXR109961 Closed in the default model.

31. MAR00819, EC 3.2.1.23
   GA1 + H2O -> GA2 + galactose  (cytosol)
   Genes: LCT and GLB1L and GLB1 and TMPPE
   KEGG R05994; MetaNetX MNXR109324

32. MAR00820, EC 2.4.99.9
   CMP-N-acetylneuraminate + GA1 -> CMP + GM1 + H+  (cytosol)
   Genes: ST3GAL5
   KEGG R06003; MetaNetX MNXR109022 Closed in the default model.